Path2Models BMID000000140913: Galactose metabolism
Organism: Francisella tularensis subsp. tularensis TIGB03
11 reactions and 10 genes.
The model assigns no subsystems; reactions are grouped by the KEGG pathway of their KEGG reaction, so a group may be only a fragment of its pathway. Arrows are two-way because the pipeline did not curate directions.

1. alpha-D-Glucose 1-phosphate 1,6-phosphomutase (MNXR34277_i), EC 5.4.2.10, 5.4.2.2, 5.4.2.5, 5.4.2.6, 5.4.2.8
   alpha-D-glucose 6-phosphate(2-) <=> alpha-D-glucose 1-phosphate(2-)  (intracellular)
   Genes: FTU_0468

2. UTP:alpha-D-glucose-1-phosphate uridylyltransferase (MNXR37123_i), EC 2.7.7.9
   H(+) + diphosphate(3-) + UDP-D-glucose(2-) <=> H(+) + UTP (3-) + alpha-D-glucose 1-phosphate(2-)  (intracellular)
   Genes: FTU_0799

3. UDP-glucose:alpha-D-galactose-1-phosphate uridylyltransferase (MNXR56013_i), EC 2.7.7.12
   alpha-D-galactose 1-phosphate(2-) + UDP-D-glucose(2-) <=> alpha-D-glucose 1-phosphate(2-) + UDP-alpha-D-galactose  (intracellular)
   Genes: FTU_1492

4. UDP-glucose 4-epimerase (MNXR55998_i), EC 5.1.3.2
   UDP-D-glucose(2-) <=> UDP-alpha-D-galactose  (intracellular)
   Genes: FTU_0831 or FTU_1480

5. UTP:alpha-D-galactose-1-phosphate uridylyltransferase (MNXR55540_i), EC 2.7.7.10
   H(+) + diphosphate(3-) + UDP-alpha-D-galactose <=> H(+) + UTP (3-) + alpha-D-galactose 1-phosphate(2-)  (intracellular)
   Genes: FTU_1492

6. ATP:D-galactose 1-phosphotransferase (MNXR32659_i), EC 2.7.1.6
   H(+) + alpha-D-galactose 1-phosphate(2-) + ADP <=> ATP + D-galactopyranose  (intracellular)
   Genes: FTU_1493

7. Galactan galactohydrolase (MNXR59222_i), EC 3.2.1.23
   H2O + galactan <=> galactan + D-galactopyranose  (intracellular)
   Genes: FTU_0482

8. ATP:alpha-D-glucose 6-phosphotransferase (MNXR14890_i), EC 2.7.1.1, 2.7.1.2
   H(+) + alpha-D-glucose 6-phosphate(2-) + ADP <=> ATP + alpha-D-glucose  (intracellular)
   Genes: FTU_0970 or FTU_1322

9. alpha-D-Glucose 6-phosphate phosphohydrolase (MNXR14892_i), EC 3.1.3.9
   H2O + alpha-D-glucose 6-phosphate(2-) <=> phosphate + alpha-D-glucose  (intracellular)
   Genes: FTU_0970 or FTU_1322

10. Stachyose fructohydrolase (MNXR59507_i), EC 3.2.1.26
   stachyose + H2O <=> beta-D-fructofuranose + manninotriose  (intracellular)
   Genes: FTU_1649

11. Raffinose fructohydrolase (MNXR55876_i), EC 3.2.1.26
   H2O + raffinose <=> melibiose + beta-D-fructofuranose  (intracellular)
   Genes: FTU_1649

Genes: FTU_0468, FTU_0970, FTU_1322, FTU_0799, FTU_1649, FTU_0831, FTU_1480, FTU_1492, FTU_1493, FTU_0482